VITAMIN E METABOLISM in an organism or community that the file does not name
Subsystem of iCHO1766 (KontoravdiLab/Bilevel-strain-design), a genome-scale metabolic model of an organism or community that the file does not name. It holds 23 reactions and 4 genes.

1. RE2382
   H+ + NADPH(-4) + O2 + gamma-tocopherol -> H2O + NADP(-3) + 13'-hydroxy-gama-tocopherol  (endoplasmic reticulum)
   Genes: ((100761725) or (100772743) or (100774306) or (100774306)) and (100689241)

2. RE2398
   H+ + 2 NADPH(-4) + 2 O2 + 13'-hydroxy-gama-tocopherol -> 3 H2O + 2 NADP(-3) + 13'-carboxy-gama-tocopherol  (endoplasmic reticulum)
   Genes: ((100761725) or (100772743) or (100774306) or (100774306)) and (100689241)

3. RE2387, EC 1.14.13.30
   H+ + NADPH(-4) + O2 + (+)-alpha-tocopherol -> H2O + NADP(-3) + 13'-hydroxy-alpha-tocopherol  (endoplasmic reticulum)
   Genes: ((100761725) or (100772743) or (100774306) or (100774306)) and (100689241)

4. RE2383
   H+ + 2 NADPH(-4) + 2 O2 + 13'-hydroxy-alpha-tocopherol -> 3 H2O + 2 NADP(-3) + 13'-carboxy-alpha-tocopherol  (endoplasmic reticulum)
   Genes: ((100761725) or (100772743) or (100774306) or (100774306)) and (100689241)

5. RE3440
   H+ + 2 NADPH(-4) + 2 O2 + 13'-hydroxy-gama-tocotrienol -> 3 H2O + 2 NADP(-3) + 13'-carboxy-gama-tocotrienol  (endoplasmic reticulum)
   Genes: ((100761725) or (100772743) or (100774306) or (100774306)) and (100689241)

6. RE3464
   H+ + NADPH(-4) + O2 + alpha-tocotrienol -> H2O + NADP(-3) + 13'-hydroxy-alpha-tocotrienol  (endoplasmic reticulum)
   Genes: ((100761725) or (100772743) or (100774306) or (100774306)) and (100689241)

7. RE3370
   H+ + 2 NADPH(-4) + 2 O2 + 13'-hydroxy-alpha-tocotrienol -> 3 H2O + 2 NADP(-3) + 13'-carboxy-alpha-tocotrienol  (endoplasmic reticulum)
   Genes: ((100761725) or (100772743) or (100774306) or (100774306)) and (100689241)

8. RE2382
   O2 + H+ + NADPH(-4) + gamma-tocopherol -> NADP(-3) + H2O + 13'-hydroxy-gama-tocopherol  (cytosol)

9. RE2398
   2 O2 + H+ + 2 NADPH(-4) + 13'-hydroxy-gama-tocopherol -> 2 NADP(-3) + 3 H2O + 13'-carboxy-gama-tocopherol  (cytosol)

10. RE2948
   H+ + gamma-tocopherol + peroxynitrite <-> H2O + 5-nitro-gama-tocopherol  (cytosol)

11. RE2705
   gama-tocopheroxyl radical + Nitrite <-> 5-nitro-gama-tocopherol  (cytosol)

12. RE2327
   ubiquinone-10 + alpha-tocopheryl hydroquinone <-> Ubiquinol-10 + alpha-tocopheryl quinone  (cytosol)

13. RE2373
   8alpha-hydroxytocopherone <-> alpha-tocopheryl quinone  (cytosol)

14. RE2375
   H2O + 7,8-epoxy-8alpha-hydroperoxytocopherone <-> Hydrogen peroxide + 5,6-epoxy-alpha-tocopheryl quinone  (cytosol)

15. RE2377
   H2O + 4alpha,5-epoxy-8alpha-hydroperoxytocopherone <-> Hydrogen peroxide + 2,3-epoxy-alpha-tocopheryl quinone  (cytosol)

16. RE2387, EC 1.14.13.30
   O2 + H+ + NADPH(-4) + (+)-alpha-tocopherol -> NADP(-3) + H2O + 13'-hydroxy-alpha-tocopherol  (cytosol)

17. RE2383
   2 O2 + H+ + 2 NADPH(-4) + 13'-hydroxy-alpha-tocopherol -> 2 NADP(-3) + 3 H2O + 13'-carboxy-alpha-tocopherol  (cytosol)

18. RE2533
   CO2 + peroxynitrite <-> nitrosoperoxycarbonate  (cytosol)

19. RE3440
   2 O2 + H+ + 2 NADPH(-4) + 13'-hydroxy-gama-tocotrienol -> 2 NADP(-3) + 3 H2O + 13'-carboxy-gama-tocotrienol  (cytosol)

20. RE3464
   O2 + H+ + NADPH(-4) + alpha-tocotrienol -> NADP(-3) + H2O + 13'-hydroxy-alpha-tocotrienol  (cytosol)

21. RE3370
   2 O2 + H+ + 2 NADPH(-4) + 13'-hydroxy-alpha-tocotrienol -> 2 NADP(-3) + 3 H2O + 13'-carboxy-alpha-tocotrienol  (cytosol)

22. RE3636
   H2O + gama-tocopheroxyl radical <-> H+ + 8alpha-hydroxy-gama-tocopherone  (cytosol)

23. RE3295
   8alpha-hydroxy-gama-tocopherone <-> gama-tocopheryl quinone  (cytosol)

Genes: 100761725, 100772743, 100774306, 100689241